Steroid hormone biosynthesis in [Clostridium] sp. CAG:62 (metagenomic species pangenome msp_0093)
Subsystem of Gut microbiome atlas model msp_0093, a genome-scale metabolic model of [Clostridium] sp. CAG:62 (metagenomic species pangenome msp_0093). It holds 13 reactions.
The model file names no subsystems; reactions are grouped by the subsystem or pathway that their identifiers have in BiGG, VMH, KEGG or MetaCyc, so a group may be only a fragment of its pathway.

1. Testosterone:NAD+ oxidoreductase, EC 1.1.1.51, 1.1.1.63, 1.1.1.239
   NADH + H+ + Androstenedione → NAD + Testosterone  (cytosol)

2. 3beta-Hydroxyandrost-5-en-17-one 3-sulfate sulfohydrolase, EC 3.1.6.2
   H2O + Dehydroepiandrosterone sulfate → Sulfate + H+ + DHA  (cytosol)

3. Cholesterol-sulfate sulfohydrolase, EC 3.1.6.2
   Sulfate + Cholesterol ⇌ H2O + Cholesterol sulfate  (cytosol)

4. Pregnenolone-sulfate sulfohydrolase, EC 3.1.6.2
   Sulfate + Pregnenolone ⇌ H2O + Pregnenolone sulfate  (cytosol)

5. Estrone 3-sulfate sulfohydrolase, EC 3.1.6.1
   H2O + Estrone 3-sulfate → Sulfate + H+ + Estrone  (cytosol)

6. Estradiol-17beta:NAD+ 17-oxidoreductase, EC 1.1.1.51, 1.1.1.62
   NADH + H+ + Estrone → NAD + Estradiol  (cytosol)

7. Estradiol-17beta:NADP+ 17-oxidoreductase, EC 1.1.1.51, 1.1.1.62
   NADPH + H+ + Estrone → NADP + Estradiol  (cytosol)

8. rxn03258, EC 2.1.1.6
   S-Adenosyl-L-methionine + 2-Hydroxyestrone → S-Adenosyl-homocysteine + H+ + 2-Methoxyestrone  (cytosol)

9. rxn03260, EC 2.1.1.-
   S-Adenosyl-L-methionine + 2-OH-Estradiol → S-Adenosyl-homocysteine + H+ + 2-Methoxyestradiol-17beta  (cytosol)

10. Estriol:NAD+ 17-oxidoreductase, EC 1.1.1.62
   NADH + H+ + 16alpha-Hydroxyestrone → NAD + Estriol  (cytosol)

11. Estriol:NADP+ 17-oxidoreductase, EC 1.1.1.62
   NADP + Estriol ⇌ NADPH + H+ + 16alpha-Hydroxyestrone  (cytosol)

12. 11beta,17beta-dihydroxy-4-androsten-3-one:NAD+ 17-oxidoreductase, EC 1.1.1.62
   NADH + H+ + 4-Androsten-11beta-ol-3,17-dione → NAD + 11beta-Hydroxytestosterone  (cytosol)

13. 11beta,17beta-dihydroxy-4-androsten-3-one:NADP+ 17-oxidoreductase, EC 1.1.1.62
   NADP + 11beta-Hydroxytestosterone ⇌ NADPH + H+ + 4-Androsten-11beta-ol-3,17-dione  (cytosol)